One subsystem of AGORA2 Helicobacter pylori UM018, a genome-scale metabolic model of Helicobacter pylori UM018, version 2.01: 26 reactions and 22 genes.
Reactions are grouped by the subsystem they have in other AGORA2 strains.

reaction | equation | compartment | EC | gene rule | PMID
4-amino-4-deoxychorismate synthase | chorismate + L-glutamine → 4-amino-4-deoxychorismate + L-glutamate | cytoplasm | 2.6.1.85 | 1287061.3.181_21.peg or 1287061.3.304_22.peg | -
4-aminobenzoate synthase | 4-amino-4-deoxychorismate → 4-Aminobenzoate + H+ + Pyruvate | cytoplasm | 4.1.3.38 | 1287061.3.304_22.peg | -
dihydropteroate synthase | 2-Amino-4-hydroxy-6-hydroxymethyl-7,8-dihydropteridine + 4-Aminobenzoate → Dihydropteroate + H2O | cytoplasm | 2.5.1.15 | WP_024113691.1 or H264_RS0105410 or WP_024113977.1 | -
dihydrofolate synthase | ATP + Dihydropteroate + L-glutamate → ADP + 7,8-Dihydrofolate + H+ + phosphate | cytoplasm | 6.3.2.12 | 1287061.3.654_11_19.peg | -
dihydrofolate reductase | 7,8-Dihydrofolate + NADP+ ⇌ Folate + NADPH | cytoplasm | 1.5.1.3 | H264_RS0105410 | -
Dihydrofolate Reductase | 7,8-Dihydrofolate + H+ + NADPH ⇌ NADP+ + 5,6,7,8-Tetrahydrofolate | cytoplasm | 1.5.1.3 | 1287061.3.1049_13.peg | -
5-Formyltetrahydrofolate:L-glutamate N-formiminotransferase | 5-formyltetrahydrofolate(2-) + L-glutamate ⇌ H+ + N-Formyl-L-glutamate + 5,6,7,8-Tetrahydrofolate | cytoplasm | - | H264_RS0105855 or WP_024113747.1 | -
TetrahydrofolateL-glutamate gamma-ligase (ADP-forming) | ATP + L-glutamate + 5,6,7,8-Tetrahydrofolate → ADP + H+ + phosphate + Tetrahydrofolyl-[Glu](2) | cytoplasm | 6.3.2.17 | 1287061.3.654_11_19.peg | -
Glutamate formiminotransferase (EC 2.1.2.5) @ Glutamate formyltransferase | 5-Formiminotetrahydrofolate + L-glutamate ⇌ N-Formimidoyl-L-glutamate + H+ + 5,6,7,8-Tetrahydrofolate | cytoplasm | 2.1.2.5 | H264_RS0105855 or WP_024113747.1 | -
Formate:dihydrofolate ligase (ADP-forming) | ATP + 7,8-Dihydrofolate + Formate ⇌ 10-Formyldihydrofolate + ADP + phosphate | cytoplasm | - | WP_024113262.1 | -
dihydropteroate synthase | 2-Amino-4-hydroxy-6-hydroxymethyl-7,8-dihydropteridine diphosphate + 4-Aminobenzoate → Dihydropteroate + Diphosphate | cytoplasm | 2.5.1.15 | 1287061.3.1049_13.peg | -
Folylpolyglutamate Synthetase (10Fthf) | 10-Formyltetrahydrofolate + ATP + 4 L-glutamate → 10-formyltetrahydrofolate-[Glu](5) + ADP + 3 H2O + H+ + phosphate | cytoplasm | 6.3.2.17 | H264_RS0103280 and (H264_RS0103280 or WP_024113398.1) | -
Meso-diaminopimelate D-dehydrogenase | meso-2,6-Diaminoheptanedioate + H2O + NADP+ ⇌ H+ + L-2-Amino-6-oxopimelate + NADPH + Ammonium | cytoplasm | 1.4.1.16 | 1287061.3.301.peg | -
Dihydroneopterin triphosphate pyrophosphatase | 7,8-dihydroneopterin 3-triphosphate(4-) + H2O → Dihydroneopterin monophosphate + H+ + Diphosphate | cytoplasm | 3.6.1.- | - | -
Dihydroneopterin monophosphate dephosphorylase | Dihydroneopterin monophosphate + H2O → Dihydroneopterin + phosphate | cytoplasm | 3.6.1.- | - | -
dihydroneopterin aldolase | Dihydroneopterin → 2-Amino-4-hydroxy-6-hydroxymethyl-7,8-dihydropteridine + glycolaldehyde | cytoplasm | 4.1.2.25 | 1287061.3.595_7.peg or 1287061.3.970_7.peg | -
2-amino-4-hydroxy-6-hydroxymethyldihydropteridine diphosphokinase | 2-Amino-4-hydroxy-6-hydroxymethyl-7,8-dihydropteridine + ATP → 2-Amino-4-hydroxy-6-hydroxymethyl-7,8-dihydropteridine diphosphate + AMP + H+ | cytoplasm | 2.7.6.3 | 1287061.3.415.peg | -
5-Formethyltetrahydrofolate Cyclo-Ligase | 5-formyltetrahydrofolate(2-) + ATP → ADP + 5,10-Methenyltetrahydrofolate + phosphate | cytoplasm | 6.3.3.2 | H264_RS0103960 or WP_024113494.1 | -
Methenyltetrahydrofolate Cyclohydrolase | H2O + 5,10-Methenyltetrahydrofolate ⇌ 10-Formyltetrahydrofolate + H+ | cytoplasm | 3.5.4.9 | H264_RS0107125 and H264_RS0107125 | -
formyltetrahydrofolate deformylase | 10-Formyltetrahydrofolate + H2O → Formate + H+ + 5,6,7,8-Tetrahydrofolate | cytoplasm | 3.5.1.10 | H264_RS0107935 or WP_024114031.1 | -
Methylenetetrahydrofolate Dehydrogenase (NADP) | 5,10-Methylenetetrahydrofolate + NADP+ ⇌ 5,10-Methenyltetrahydrofolate + NADPH | cytoplasm | 1.5.1.5 | H264_RS0107125 and H264_RS0107125 | -
GTP 7, 8-8, 9-Dihydrolase | GTP + H2O → Formamidopyrimidine nucleoside triphosphate | cytoplasm | 3.5.4.16 | H264_RS0104475 | -
Formamidopyrimidine Nucleoside Triphosphate 7, 8-8, 9-Dihydrolase | Formamidopyrimidine nucleoside triphosphate + H2O → 2,5-Diaminopyrimidine nucleoside triphosphate + Formate + H+ | cytoplasm | 3.5.4.16 | H264_RS0104475 | -
GTP 7, 8-8, 9-Dihydrolase | 2,5-Diaminopyrimidine nucleoside triphosphate → 2,5-Diamino-6-(5-triphosphoryl-3,4-trihydroxy-2-oxopentyl)- amino-4-oxopyrimidine | cytoplasm | 3.5.4.16 | H264_RS0104475 | -
2-Amino-4-Hydroxy-6- (Erythro-1, 2, 3-Trihydroxypropyl) Dihydropteridine Triphosphate 7, 8-8, 9-Dihydrolase | 7,8-dihydroneopterin 3-triphosphate(4-) + H2O → 2,5-Diamino-6-(5-triphosphoryl-3,4-trihydroxy-2-oxopentyl)- amino-4-oxopyrimidine | cytoplasm | 3.5.4.16 | H264_RS0104475 | -
5-Methyltetrahydrofolate:NAD+ Oxidoreductase / Ec:1.5.1.20 | 5-Methyltetrahydrofolate + NAD+ ⇌ 2 H+ + 5,10-Methylenetetrahydrofolate + NADH | cytoplasm | 1.5.1.20 | - | -

Subsystem: Folate metabolism